Biosynthesis of secondary metabolites - Sphingobacterium sp. 21 (part 1 of 2)
KEGG pathway shg01110
Organism: Sphingobacterium sp. 21 (Prokaryotes > Bacteria > Bacteroidota > Sphingobacterium)
Derived from the reference map by orthology, which does not show that the pathway is active here.
Class: Pathway map

## Valine/isoleucine biosynthesis, pyruvate => valine / 2-oxobutanoate => isoleucine (module M00019, complete in this genome)
1) Pyruvate <=> (S)-2-Acetolactate. (S)-2-Acetolactate + CO2 <=> 2 Pyruvate (R00226, EC 2.2.1.6). Catalysed by acetolactate synthase I/II/III large subunit: Sph21_2289; acetolactate synthase I/III small subunit: Sph21_2287.
2) (S)-2-Acetolactate <=> 3-Hydroxy-3-methyl-2-oxobutanoic acid (R05071, EC 1.1.1.86). Catalysed by ketol-acid reductoisomerase: Sph21_2285.
3) 3-Hydroxy-3-methyl-2-oxobutanoic acid <=> (R)-2,3-Dihydroxy-3-methylbutanoate. (R)-2,3-Dihydroxy-3-methylbutanoate + NADP+ <=> 3-Hydroxy-3-methyl-2-oxobutanoic acid + NADPH + H+ (R04440, EC 1.1.1.86). Catalysed by ketol-acid reductoisomerase: Sph21_2285.
- Alternative to steps 2-3: (S)-2-Acetolactate => (R)-2,3-Dihydroxy-3-methylbutanoate. (R)-2,3-Dihydroxy-3-methylbutanoate + NADP+ <=> (S)-2-Acetolactate + NADPH + H+ (R04439, EC 1.1.1.86). Catalysed by ketol-acid reductoisomerase: Sph21_2285.
4) (R)-2,3-Dihydroxy-3-methylbutanoate <=> 3-Methyl-2-oxobutanoic acid. (R)-2,3-Dihydroxy-3-methylbutanoate <=> 3-Methyl-2-oxobutanoic acid + H2O (R04441, EC 4.2.1.9). Catalysed by dihydroxy-acid dehydratase: Sph21_2290.
5) 3-Methyl-2-oxobutanoic acid <=> L-Valine. L-Valine + 2-Oxoglutarate <=> 3-Methyl-2-oxobutanoic acid + L-Glutamate (R01214, EC 2.6.1.42). Catalysed by branched-chain amino acid aminotransferase: Sph21_0743, Sph21_3549.
6) New starting compound: 2-Oxobutanoate <=> (S)-2-Aceto-2-hydroxybutanoate. Pyruvate + 2-Oxobutanoate <=> (S)-2-Aceto-2-hydroxybutanoate + CO2 (R08648, EC 2.2.1.6). Catalysed by acetolactate synthase I/II/III large subunit: Sph21_2289; acetolactate synthase I/III small subunit: Sph21_2287.
7) (S)-2-Aceto-2-hydroxybutanoate <=> (R)-3-Hydroxy-3-methyl-2-oxopentanoate (R05069, EC 1.1.1.86). Catalysed by ketol-acid reductoisomerase: Sph21_2285.
8) (R)-3-Hydroxy-3-methyl-2-oxopentanoate <=> (R)-2,3-Dihydroxy-3-methylpentanoate. (R)-2,3-Dihydroxy-3-methylpentanoate + NADP+ <=> (R)-3-Hydroxy-3-methyl-2-oxopentanoate + NADPH + H+ (R05068, EC 1.1.1.86). Catalysed by ketol-acid reductoisomerase: Sph21_2285.
9) (R)-2,3-Dihydroxy-3-methylpentanoate <=> (S)-3-Methyl-2-oxopentanoic acid. (R)-2,3-Dihydroxy-3-methylpentanoate <=> (S)-3-Methyl-2-oxopentanoic acid + H2O (R05070, EC 4.2.1.9). Catalysed by dihydroxy-acid dehydratase: Sph21_2290.
10) (S)-3-Methyl-2-oxopentanoic acid <=> L-Isoleucine. L-Isoleucine + 2-Oxoglutarate <=> (S)-3-Methyl-2-oxopentanoic acid + L-Glutamate (R02199, EC 2.6.1.42). Catalysed by branched-chain amino acid aminotransferase: Sph21_0743, Sph21_3549.

## Histidine biosynthesis, PRPP => histidine (module M00026, complete in this genome)
1) 5-Phospho-alpha-D-ribose 1-diphosphate <=> 1-(5-Phospho-D-ribosyl)-ATP. 1-(5-Phospho-D-ribosyl)-ATP + Diphosphate <=> ATP + 5-Phospho-alpha-D-ribose 1-diphosphate (R01071, EC 2.4.2.17). Catalysed by ATP phosphoribosyltransferase: Sph21_5142.
2) 1-(5-Phospho-D-ribosyl)-ATP <=> Phosphoribosyl-AMP. 1-(5-Phospho-D-ribosyl)-ATP + H2O <=> Phosphoribosyl-AMP + Diphosphate (R04035, EC 3.6.1.31). Catalysed by phosphoribosyl-AMP cyclohydrolase / phosphoribosyl-ATP pyrophosphohydrolase: Sph21_5149.
3) Phosphoribosyl-AMP <=> 5-(5-Phospho-D-ribosylaminoformimino)-1-(5-phosphoribosyl)-imidazole-4-carboxamide. Phosphoribosyl-AMP + H2O <=> 5-(5-Phospho-D-ribosylaminoformimino)-1-(5-phosphoribosyl)-imidazole-4-carboxamide (R04037, EC 3.5.4.19). Catalysed by phosphoribosyl-AMP cyclohydrolase / phosphoribosyl-ATP pyrophosphohydrolase: Sph21_5149.
4) 5-(5-Phospho-D-ribosylaminoformimino)-1-(5-phosphoribosyl)-imidazole-4-carboxamide <=> N-(5'-Phospho-D-1'-ribulosylformimino)-5-amino-1-(5''-phospho-D-ribosyl)-4-imidazolecarboxamide (R04640, EC 5.3.1.16). Catalysed by phosphoribosylformimino-5-aminoimidazole carboxamide ribotide isomerase: Sph21_5147.
5) N-(5'-Phospho-D-1'-ribulosylformimino)-5-amino-1-(5''-phospho-D-ribosyl)-4-imidazolecarboxamide <=> D-erythro-1-(Imidazol-4-yl)glycerol 3-phosphate. N-(5'-Phospho-D-1'-ribulosylformimino)-5-amino-1-(5''-phospho-D-ribosyl)-4-imidazolecarboxamide + L-Glutamine <=> D-erythro-1-(Imidazol-4-yl)glycerol 3-phosphate + 1-(5'-Phosphoribosyl)-5-amino-4-imidazolecarboxamide + L-Glutamate (R04558, EC 4.3.2.10). Catalysed by imidazole glycerol-phosphate synthase subunit HisF: Sph21_5148; imidazole glycerol-phosphate synthase subunit HisH: Sph21_5146.
6) D-erythro-1-(Imidazol-4-yl)glycerol 3-phosphate <=> 3-(Imidazol-4-yl)-2-oxopropyl phosphate. D-erythro-1-(Imidazol-4-yl)glycerol 3-phosphate <=> 3-(Imidazol-4-yl)-2-oxopropyl phosphate + H2O (R03457, EC 4.2.1.19). Catalysed by imidazoleglycerol-phosphate dehydratase / histidinol-phosphatase: Sph21_5145.
7) 3-(Imidazol-4-yl)-2-oxopropyl phosphate <=> L-Histidinol phosphate. L-Histidinol phosphate + 2-Oxoglutarate <=> 3-(Imidazol-4-yl)-2-oxopropyl phosphate + L-Glutamate (R03243, EC 2.6.1.9). Catalysed by histidinol-phosphate aminotransferase: Sph21_5144.
8) L-Histidinol phosphate <=> L-Histidinol. L-Histidinol phosphate + H2O <=> L-Histidinol + Orthophosphate (R03013, EC 3.1.3.15). Catalysed by imidazoleglycerol-phosphate dehydratase / histidinol-phosphatase: Sph21_5145.
9) L-Histidinol <=> L-Histidinal. L-Histidinol + NAD+ <=> L-Histidinal + NADH + H+ (R03012, EC 1.1.1.23). Catalysed by histidinol dehydrogenase: Sph21_5143.
10) L-Histidinal <=> L-Histidine. L-Histidinal + H2O + NAD+ <=> L-Histidine + NADH + H+ (R01163, EC 1.1.1.23). Catalysed by histidinol dehydrogenase: Sph21_5143.

## Heme biosynthesis, plants and bacteria, glutamate => heme (module M00121, complete in this genome)
1) L-Glutamate <=> L-Glutamyl-tRNA(Glu). tRNA(Glu) + L-Glutamate + ATP <=> L-Glutamyl-tRNA(Glu) + Diphosphate + AMP (R05578, EC 6.1.1.17). Catalysed by glutamyl-tRNA synthetase: Sph21_1436.
2) L-Glutamyl-tRNA(Glu) <=> (S)-4-Amino-5-oxopentanoate. L-Glutamyl-tRNA(Glu) + NADPH + H+ <=> (S)-4-Amino-5-oxopentanoate + tRNA(Glu) + NADP+ (R04109, EC 1.2.1.70). Catalysed by glutamyl-tRNA reductase: Sph21_5198.
3) (S)-4-Amino-5-oxopentanoate <=> 5-Aminolevulinate. 5-Aminolevulinate <=> (S)-4-Amino-5-oxopentanoate (R02272, EC 5.4.3.8). Catalysed by glutamate-1-semialdehyde 2,1-aminomutase: Sph21_5195.
4) 5-Aminolevulinate <=> Porphobilinogen. 2 5-Aminolevulinate <=> Porphobilinogen + 2 H2O (R00036, EC 4.2.1.24). Catalysed by porphobilinogen synthase: Sph21_5196.
5) Porphobilinogen <=> Hydroxymethylbilane. 4 Porphobilinogen + H2O <=> Hydroxymethylbilane + 4 Ammonia (R00084, EC 2.5.1.61). Catalysed by hydroxymethylbilane synthase: Sph21_5197.
6) Hydroxymethylbilane <=> Uroporphyrinogen III. Hydroxymethylbilane <=> Uroporphyrinogen III + H2O (R03165, EC 4.2.1.75). Catalysed by uroporphyrinogen-III synthase: Sph21_5244.
7) Uroporphyrinogen III <=> Coproporphyrinogen III. Uroporphyrinogen III <=> Coproporphyrinogen III + 4 CO2 (R03197, EC 4.1.1.37). Catalysed by uroporphyrinogen decarboxylase: Sph21_5191.
8) Coproporphyrinogen III <=> Protoporphyrinogen IX. Coproporphyrinogen III + Oxygen <=> Protoporphyrinogen IX + 2 CO2 + 2 H2O (R03220, EC 1.3.3.3). Catalysed by coproporphyrinogen III oxidase: Sph21_3359. Alternatively: Coproporphyrinogen III + 2 S-Adenosyl-L-methionine <=> Protoporphyrinogen IX + 2 CO2 + 2 L-Methionine + 2 5'-Deoxyadenosine (R06895, EC 1.3.98.3). Catalysed by oxygen-independent coproporphyrinogen III oxidase: Sph21_3524.
9) Protoporphyrinogen IX => Protoporphyrin. Protoporphyrinogen IX + 3 Acceptor <=> Protoporphyrin + 3 Reduced acceptor (R12605, EC 1.3.99.-). Catalysed by protoporphyrinogen IX oxidase: Sph21_5190.
10) Protoporphyrin <=> Heme. Protoporphyrin + Fe2+ <=> Heme + 2 H+ (R00310, EC 4.98.1.1). Catalysed by protoporphyrin/coproporphyrin ferrochelatase: Sph21_1071.

## Riboflavin biosynthesis, plants and bacteria, GTP => riboflavin/FMN/FAD (module M00125, complete in this genome)
1) GTP <=> 2,5-Diamino-6-(5-phospho-D-ribosylamino)pyrimidin-4(3H)-one. GTP + 4 H2O <=> Formate + 2,5-Diamino-6-(5-phospho-D-ribosylamino)pyrimidin-4(3H)-one + 2 Orthophosphate (R00425, EC 3.5.4.25). Catalysed by 3,4-dihydroxy 2-butanone 4-phosphate synthase / GTP cyclohydrolase II: Sph21_0565.
2) 2,5-Diamino-6-(5-phospho-D-ribosylamino)pyrimidin-4(3H)-one <=> 5-Amino-6-(5'-phosphoribosylamino)uracil. 2,5-Diamino-6-(5-phospho-D-ribosylamino)pyrimidin-4(3H)-one + H2O <=> 5-Amino-6-(5'-phosphoribosylamino)uracil + Ammonia (R03459, EC 3.5.4.26). Catalysed by diaminohydroxyphosphoribosylaminopyrimidine deaminase / 5-amino-6-(5-phosphoribosylamino)uracil reductase: Sph21_3390.
3) 5-Amino-6-(5'-phosphoribosylamino)uracil <=> 5-Amino-6-(5'-phospho-D-ribitylamino)uracil. 5-Amino-6-(5'-phospho-D-ribitylamino)uracil + NADP+ <=> 5-Amino-6-(5'-phosphoribosylamino)uracil + NADPH + H+ (R03458, EC 1.1.1.193). Catalysed by diaminohydroxyphosphoribosylaminopyrimidine deaminase / 5-amino-6-(5-phosphoribosylamino)uracil reductase: Sph21_3390.
4) 5-Amino-6-(5'-phospho-D-ribitylamino)uracil <=> 5-Amino-6-(1-D-ribitylamino)uracil. 5-Amino-6-(5'-phospho-D-ribitylamino)uracil + H2O <=> 5-Amino-6-(1-D-ribitylamino)uracil + Orthophosphate (R07280, EC 3.1.3.104). Catalysed by FMN hydrolase / 5-amino-6-(5-phospho-D-ribitylamino)uracil phosphatase: Sph21_2691.
5) New starting compound: D-Ribulose 5-phosphate <=> L-3,4-Dihydroxybutan-2-one 4-phosphate. D-Ribulose 5-phosphate <=> L-3,4-Dihydroxybutan-2-one 4-phosphate + Formate (R07281, EC 4.1.99.12). Catalysed by 3,4-dihydroxy 2-butanone 4-phosphate synthase / GTP cyclohydrolase II: Sph21_0565.
6) 5-Amino-6-(1-D-ribitylamino)uracil + L-3,4-Dihydroxybutan-2-one 4-phosphate <=> 6,7-Dimethyl-8-(D-ribityl)lumazine. 5-Amino-6-(1-D-ribitylamino)uracil + L-3,4-Dihydroxybutan-2-one 4-phosphate <=> 6,7-Dimethyl-8-(D-ribityl)lumazine + 2 H2O + Orthophosphate (R04457, EC 2.5.1.78). Catalysed by 6,7-dimethyl-8-ribityllumazine synthase: Sph21_5259.
7) 6,7-Dimethyl-8-(D-ribityl)lumazine <=> Riboflavin. 2 6,7-Dimethyl-8-(D-ribityl)lumazine <=> Riboflavin + 5-Amino-6-(1-D-ribitylamino)uracil (R00066, EC 2.5.1.9). Catalysed by riboflavin synthase: Sph21_3897.
8) Riboflavin <=> FMN. ATP + Riboflavin <=> ADP + FMN (R00549, EC 2.7.1.26). Catalysed by riboflavin kinase / FMN adenylyltransferase: Sph21_0551.
9) FMN <=> FAD. ATP + FMN <=> Diphosphate + FAD (R00161, EC 2.7.7.2). Catalysed by riboflavin kinase / FMN adenylyltransferase: Sph21_0551.

## C5 isoprenoid biosynthesis, non-mevalonate pathway (module M00096, complete in this genome)
1) D-Glyceraldehyde 3-phosphate + Pyruvate <=> 1-Deoxy-D-xylulose 5-phosphate. Pyruvate + D-Glyceraldehyde 3-phosphate <=> 1-Deoxy-D-xylulose 5-phosphate + CO2 (R05636, EC 2.2.1.7). Catalysed by 1-deoxy-D-xylulose-5-phosphate synthase: Sph21_1133.
2) 1-Deoxy-D-xylulose 5-phosphate <=> 2-C-Methyl-D-erythritol 4-phosphate. 2-C-Methyl-D-erythritol 4-phosphate + NADP+ <=> 1-Deoxy-D-xylulose 5-phosphate + NADPH + H+ (R05688, EC 1.1.1.267). Catalysed by 1-deoxy-D-xylulose-5-phosphate reductoisomerase: Sph21_2919.
3) 2-C-Methyl-D-erythritol 4-phosphate <=> 4-(Cytidine 5'-diphospho)-2-C-methyl-D-erythritol. 2-C-Methyl-D-erythritol 4-phosphate + CTP <=> 4-(Cytidine 5'-diphospho)-2-C-methyl-D-erythritol + Diphosphate (R05633, EC 2.7.7.60). Catalysed by 2-C-methyl-D-erythritol 4-phosphate cytidylyltransferase: Sph21_3992.
4) 4-(Cytidine 5'-diphospho)-2-C-methyl-D-erythritol <=> 2-Phospho-4-(cytidine 5'-diphospho)-2-C-methyl-D-erythritol. 4-(Cytidine 5'-diphospho)-2-C-methyl-D-erythritol + ATP <=> 2-Phospho-4-(cytidine 5'-diphospho)-2-C-methyl-D-erythritol + ADP (R05634, EC 2.7.1.148). Catalysed by 4-diphosphocytidyl-2-C-methyl-D-erythritol kinase: Sph21_2977.
5) 2-Phospho-4-(cytidine 5'-diphospho)-2-C-methyl-D-erythritol <=> 2-C-Methyl-D-erythritol 2,4-cyclodiphosphate. 2-Phospho-4-(cytidine 5'-diphospho)-2-C-methyl-D-erythritol <=> 2-C-Methyl-D-erythritol 2,4-cyclodiphosphate + CMP (R05637, EC 4.6.1.12). Catalysed by 2-C-methyl-D-erythritol 2,4-cyclodiphosphate synthase: Sph21_1631.
6) 2-C-Methyl-D-erythritol 2,4-cyclodiphosphate <=> 1-Hydroxy-2-methyl-2-butenyl 4-diphosphate. 2-C-Methyl-D-erythritol 2,4-cyclodiphosphate + 2 Reduced ferredoxin <=> 1-Hydroxy-2-methyl-2-butenyl 4-diphosphate + H2O + 2 Oxidized ferredoxin (R08689, EC 1.17.7.1). Catalysed by (E)-4-hydroxy-3-methylbut-2-enyl-diphosphate synthase: Sph21_2204. Alternatively: 1-Hydroxy-2-methyl-2-butenyl 4-diphosphate + H2O + Oxidized flavodoxin <=> 2-C-Methyl-D-erythritol 2,4-cyclodiphosphate + Reduced flavodoxin (R10859, EC 1.17.7.3). Catalysed by (E)-4-hydroxy-3-methylbut-2-enyl-diphosphate synthase: Sph21_2204.
7) 1-Hydroxy-2-methyl-2-butenyl 4-diphosphate <=> Isopentenyl diphosphate. 1-Hydroxy-2-methyl-2-butenyl 4-diphosphate + 2 Reduced ferredoxin + 2 H+ <=> Isopentenyl diphosphate + 2 Oxidized ferredoxin + H2O (R05884, EC 1.17.7.4). Catalysed by 4-hydroxy-3-methylbut-2-en-1-yl diphosphate reductase: Sph21_1072.
8) Isopentenyl diphosphate <=> Dimethylallyl diphosphate (R01123, EC 5.3.3.2). Catalysed by isopentenyl-diphosphate Delta-isomerase: Sph21_3638.

## Lysine biosynthesis, DAP aminotransferase pathway, aspartate => lysine (module M00527, complete in this genome)
1) L-Aspartate <=> 4-Phospho-L-aspartate. ATP + L-Aspartate <=> ADP + 4-Phospho-L-aspartate (R00480, EC 2.7.2.4). Catalysed by aspartate kinase: Sph21_3171, Sph21_4675; bifunctional aspartokinase / homoserine dehydrogenase 1: Sph21_1430.
2) 4-Phospho-L-aspartate <=> L-Aspartate 4-semialdehyde. L-Aspartate 4-semialdehyde + Orthophosphate + NADP+ <=> 4-Phospho-L-aspartate + NADPH + H+ (R02291, EC 1.2.1.11). Catalysed by aspartate-semialdehyde dehydrogenase: Sph21_1075.
3) L-Aspartate 4-semialdehyde <=> (2S,4S)-4-Hydroxy-2,3,4,5-tetrahydrodipicolinate. L-Aspartate 4-semialdehyde + Pyruvate <=> (2S,4S)-4-Hydroxy-2,3,4,5-tetrahydrodipicolinate + H2O (R10147, EC 4.3.3.7). Catalysed by 4-hydroxy-tetrahydrodipicolinate synthase: Sph21_0049, Sph21_2300, Sph21_4588.
4) (2S,4S)-4-Hydroxy-2,3,4,5-tetrahydrodipicolinate <=> 2,3,4,5-Tetrahydrodipicolinate. 2,3,4,5-Tetrahydrodipicolinate + NAD+ + H2O <=> (2S,4S)-4-Hydroxy-2,3,4,5-tetrahydrodipicolinate + NADH + H+ (R04198, EC 1.17.1.8). Catalysed by 4-hydroxy-tetrahydrodipicolinate reductase: Sph21_0425. Alternatively: 2,3,4,5-Tetrahydrodipicolinate + NADP+ + H2O <=> (2S,4S)-4-Hydroxy-2,3,4,5-tetrahydrodipicolinate + NADPH + H+ (R04199, EC 1.17.1.8). Catalysed by 4-hydroxy-tetrahydrodipicolinate reductase: Sph21_0425.
5) 2,3,4,5-Tetrahydrodipicolinate <=> LL-2,6-Diaminoheptanedioate. LL-2,6-Diaminoheptanedioate + 2-Oxoglutarate <=> 2,3,4,5-Tetrahydrodipicolinate + L-Glutamate + H2O (R07613, EC 2.6.1.83). Catalysed by LL-diaminopimelate aminotransferase: Sph21_1606.
6) LL-2,6-Diaminoheptanedioate <=> meso-2,6-Diaminoheptanedioate (R02735, EC 5.1.1.7). Catalysed by diaminopimelate epimerase: Sph21_1106.
7) meso-2,6-Diaminoheptanedioate <=> L-Lysine. meso-2,6-Diaminoheptanedioate <=> L-Lysine + CO2 (R00451, EC 4.1.1.20). Catalysed by diaminopimelate decarboxylase: Sph21_3172.

## Tryptophan biosynthesis, chorismate => tryptophan (module M00023, complete in this genome)
1) Chorismate <=> Anthranilate. Chorismate + Ammonia <=> Anthranilate + Pyruvate + H2O (R00985, EC 4.1.3.27). Catalysed by anthranilate synthase component I: Sph21_1506; anthranilate synthase component II: Sph21_1507. Alternatively: Chorismate + L-Glutamine <=> Anthranilate + Pyruvate + L-Glutamate (R00986, EC 4.1.3.27). Catalysed by anthranilate synthase component I: Sph21_1506; anthranilate synthase component II: Sph21_1507.
2) Anthranilate <=> N-(5-Phospho-D-ribosyl)anthranilate. N-(5-Phospho-D-ribosyl)anthranilate + Diphosphate <=> Anthranilate + 5-Phospho-alpha-D-ribose 1-diphosphate (R01073, EC 2.4.2.18). Catalysed by anthranilate phosphoribosyltransferase: Sph21_3100.
3) N-(5-Phospho-D-ribosyl)anthranilate <=> 1-(2-Carboxyphenylamino)-1-deoxy-D-ribulose 5-phosphate (R03509, EC 5.3.1.24). Catalysed by phosphoribosylanthranilate isomerase: Sph21_3101.
4) 1-(2-Carboxyphenylamino)-1-deoxy-D-ribulose 5-phosphate <=> Indoleglycerol phosphate. 1-(2-Carboxyphenylamino)-1-deoxy-D-ribulose 5-phosphate <=> Indoleglycerol phosphate + CO2 + H2O (R03508, EC 4.1.1.48). Catalysed by indole-3-glycerol phosphate synthase: Sph21_1508.
5) Indoleglycerol phosphate <=> L-Tryptophan. L-Serine + Indoleglycerol phosphate <=> L-Tryptophan + D-Glyceraldehyde 3-phosphate + H2O (R02722, EC 4.2.1.20). Catalysed by tryptophan synthase alpha chain: Sph21_3103; tryptophan synthase beta chain: Sph21_3102.

## Threonine biosynthesis, aspartate => homoserine => threonine (module M00018, complete in this genome)
1) L-Aspartate <=> 4-Phospho-L-aspartate. Reaction R00480 (Sph21_3171, Sph21_4675, Sph21_1430), as in step 1 of module M00527.
2) 4-Phospho-L-aspartate <=> L-Aspartate 4-semialdehyde. Reaction R02291 (Sph21_1075), as in step 2 of module M00527.
3) L-Aspartate 4-semialdehyde <=> L-Homoserine. L-Homoserine + NAD+ <=> L-Aspartate 4-semialdehyde + NADH + H+ (R01773, EC 1.1.1.3). Catalysed by homoserine dehydrogenase: Sph21_3383; bifunctional aspartokinase / homoserine dehydrogenase 1: Sph21_1430. Alternatively: L-Homoserine + NADP+ <=> L-Aspartate 4-semialdehyde + NADPH + H+ (R01775, EC 1.1.1.3). Catalysed by homoserine dehydrogenase: Sph21_3383; bifunctional aspartokinase / homoserine dehydrogenase 1: Sph21_1430.
4) L-Homoserine <=> O-Phospho-L-homoserine. ATP + L-Homoserine <=> ADP + O-Phospho-L-homoserine (R01771, EC 2.7.1.39). Catalysed by homoserine kinase: Sph21_1429.
5) O-Phospho-L-homoserine <=> L-Threonine. O-Phospho-L-homoserine + H2O <=> L-Threonine + Orthophosphate (R01466, EC 4.2.3.1). Catalysed by threonine synthase: Sph21_1428.

## Pantothenate biosynthesis, valine/L-aspartate => pantothenate (module M00119, complete in this genome)
1) L-Valine <=> 3-Methyl-2-oxobutanoic acid. Reaction R01214 (Sph21_0743, Sph21_3549), as in step 5 of module M00019.
2) 3-Methyl-2-oxobutanoic acid <=> 2-Dehydropantoate. 5,10-Methylenetetrahydrofolate + 3-Methyl-2-oxobutanoic acid + H2O <=> Tetrahydrofolate + 2-Dehydropantoate (R01226, EC 2.1.2.11). Catalysed by 3-methyl-2-oxobutanoate hydroxymethyltransferase: Sph21_0317.
3) 2-Dehydropantoate <=> (R)-Pantoate. (R)-Pantoate + NADP+ <=> 2-Dehydropantoate + NADPH + H+ (R02472, EC 1.1.1.169). Catalysed by 2-dehydropantoate 2-reductase: Sph21_4591.
4) New starting compound: L-Aspartate <=> beta-Alanine. L-Aspartate <=> beta-Alanine + CO2 (R00489, EC 4.1.1.11). Catalysed by aspartate 1-decarboxylase: Sph21_1637.
5) (R)-Pantoate + beta-Alanine <=> Pantothenate. ATP + (R)-Pantoate + beta-Alanine <=> AMP + Diphosphate + Pantothenate (R02473, EC 6.3.2.1). Catalysed by pantoate--beta-alanine ligase: Sph21_1636.

## Leucine biosynthesis, 2-oxoisovalerate => 2-oxoisocaproate (module M00432, complete in this genome)
1) 3-Methyl-2-oxobutanoic acid + Acetyl-CoA <=> alpha-Isopropylmalate. alpha-Isopropylmalate + CoA <=> Acetyl-CoA + 3-Methyl-2-oxobutanoic acid + H2O (R01213, EC 2.3.3.13). Catalysed by 2-isopropylmalate synthase: Sph21_2283.
2) alpha-Isopropylmalate <=> (2R,3S)-3-Isopropylmalate. alpha-Isopropylmalate <=> 2-Isopropylmaleate + H2O (R03968, EC 4.2.1.33). Catalysed by 3-isopropylmalate/(R)-2-methylmalate dehydratase large subunit: Sph21_2282; 3-isopropylmalate/(R)-2-methylmalate dehydratase small subunit: Sph21_2281. Then: (2R,3S)-3-Isopropylmalate <=> 2-Isopropylmaleate + H2O (R04001, EC 4.2.1.33). Catalysed by 3-isopropylmalate/(R)-2-methylmalate dehydratase large subunit: Sph21_2282; 3-isopropylmalate/(R)-2-methylmalate dehydratase small subunit: Sph21_2281.
3) (2R,3S)-3-Isopropylmalate => 4-Methyl-2-oxopentanoate. (2R,3S)-3-Isopropylmalate + NAD+ <=> (2S)-2-Isopropyl-3-oxosuccinate + NADH + H+ (R04426, EC 1.1.1.85). Catalysed by 3-isopropylmalate dehydrogenase: Sph21_2279. Then: 4-Methyl-2-oxopentanoate + CO2 <=> (2S)-2-Isopropyl-3-oxosuccinate (R01652). Non-enzymatic.

## dTDP-L-Rha biosynthesis, Glc-1P => dTDP-L-Rha (module M00793, complete in this genome)
1) D-Glucose 1-phosphate <=> dTDP-glucose. dTTP + D-Glucose 1-phosphate <=> Diphosphate + dTDP-glucose (R02328, EC 2.7.7.24). Catalysed by glucose-1-phosphate thymidylyltransferase: Sph21_1754.
2) dTDP-glucose <=> dTDP-4-oxo-6-deoxy-D-glucose. dTDP-glucose <=> dTDP-4-oxo-6-deoxy-D-glucose + H2O (R06513, EC 4.2.1.46). Catalysed by dTDP-glucose 4,6-dehydratase: Sph21_1049, Sph21_1051.
3) dTDP-4-oxo-6-deoxy-D-glucose <=> dTDP-4-dehydro-beta-L-rhamnose (R06514, EC 5.1.3.13). Catalysed by dTDP-4-dehydrorhamnose 3,5-epimerase: Sph21_1566.
4) dTDP-4-dehydro-beta-L-rhamnose <=> dTDP-L-rhamnose. dTDP-L-rhamnose + NADP+ <=> dTDP-4-dehydro-beta-L-rhamnose + NADPH + H+ (R02777, EC 1.1.1.133). Catalysed by dTDP-4-dehydrorhamnose reductase: Sph21_2081, Sph21_2294.

## C10-C20 isoprenoid biosynthesis, bacteria (module M00364, complete in this genome)
1) Dimethylallyl diphosphate + Isopentenyl diphosphate <=> Geranyl diphosphate. Dimethylallyl diphosphate + Isopentenyl diphosphate <=> Diphosphate + Geranyl diphosphate (R01658, EC 2.5.1.1). Catalysed by geranylgeranyl diphosphate synthase, type II: Sph21_3092.
2) Geranyl diphosphate + Isopentenyl diphosphate <=> trans,trans-Farnesyl diphosphate. Geranyl diphosphate + Isopentenyl diphosphate <=> Diphosphate + trans,trans-Farnesyl diphosphate (R02003, EC 2.5.1.10). Catalysed by geranylgeranyl diphosphate synthase, type II: Sph21_3092.
3) trans,trans-Farnesyl diphosphate + Isopentenyl diphosphate <=> Geranylgeranyl diphosphate. trans,trans-Farnesyl diphosphate + Isopentenyl diphosphate <=> Diphosphate + Geranylgeranyl diphosphate (R02061, EC 2.5.1.29). Catalysed by geranylgeranyl diphosphate synthase, type II: Sph21_3092.

## Cysteine biosynthesis, serine => cysteine (module M00021, complete in this genome)
1) L-Serine <=> O-Acetyl-L-serine. L-Serine + Acetyl-CoA <=> O-Acetyl-L-serine + CoA (R00586, EC 2.3.1.30). Catalysed by serine O-acetyltransferase: Sph21_2030, Sph21_4128.
2) O-Acetyl-L-serine + Hydrogen sulfide <=> L-Cysteine. O-Acetyl-L-serine + Hydrogen sulfide <=> L-Cysteine + Acetate (R00897, EC 2.5.1.47). Catalysed by cysteine synthase: Sph21_4638.

## Shikimate pathway, phosphoenolpyruvate + erythrose-4P => chorismate (module M00022, partly present)
1) Phosphoenolpyruvate + D-Erythrose 4-phosphate <=> 2-Dehydro-3-deoxy-D-arabino-heptonate 7-phosphate. Reaction R01826. No gene is listed for this step.
2) 2-Dehydro-3-deoxy-D-arabino-heptonate 7-phosphate <=> 3-Dehydroquinate. 2-Dehydro-3-deoxy-D-arabino-heptonate 7-phosphate <=> 3-Dehydroquinate + Orthophosphate (R03083, EC 4.2.3.4). Catalysed by 3-dehydroquinate synthase: Sph21_0448, Sph21_2276.
3) 3-Dehydroquinate <=> 3-Dehydroshikimate. 3-Dehydroquinate <=> 3-Dehydroshikimate + H2O (R03084, EC 4.2.1.10). Catalysed by 3-dehydroquinate dehydratase II: Sph21_3159.
4) 3-Dehydroshikimate <=> Shikimate. Reaction R02413. No gene is listed for this step.
5) Shikimate <=> Shikimate 3-phosphate. ATP + Shikimate <=> ADP + Shikimate 3-phosphate (R02412, EC 2.7.1.71). Catalysed by shikimate kinase: Sph21_5255.
6) Shikimate 3-phosphate <=> 5-O-(1-Carboxyvinyl)-3-phosphoshikimate. Phosphoenolpyruvate + Shikimate 3-phosphate <=> Orthophosphate + 5-O-(1-Carboxyvinyl)-3-phosphoshikimate (R03460, EC 2.5.1.19). Catalysed by 3-phosphoshikimate 1-carboxyvinyltransferase: Sph21_3220.
7) 5-O-(1-Carboxyvinyl)-3-phosphoshikimate <=> Chorismate. 5-O-(1-Carboxyvinyl)-3-phosphoshikimate <=> Chorismate + Orthophosphate (R01714, EC 4.2.3.5). Catalysed by chorismate synthase: Sph21_3219.

## Trehalose biosynthesis, D-glucose-1P => trehalose (module M00565, partly present)
1) D-Glucose 1-phosphate <=> ADP-glucose. ATP + D-Glucose 1-phosphate <=> Diphosphate + ADP-glucose (R00948, EC 2.7.7.27). Catalysed by glucose-1-phosphate adenylyltransferase: Sph21_5137.
2) ADP-glucose <=> Amylose. ADP-glucose + Amylose <=> ADP + Amylose (R02421, EC 2.4.1.21). Catalysed by starch synthase: Sph21_1635, Sph21_5138.
3) Amylose <=> Starch (R02110, EC 2.4.1.18). Catalysed by 1,4-alpha-glucan branching enzyme: Sph21_2180, Sph21_5139.
4) Starch <=> Maltodextrin. Starch + n H2O <=> (n+1) Maltodextrin (R11261, EC 3.2.1.68). Catalysed by isoamylase: Sph21_0315.
5) Maltodextrin <=> 1-alpha-D-[(1->4)-alpha-D-Glucosyl](n-1)-alpha-D-glucopyranoside. Reaction R01824. No gene is listed for this step.
6) 1-alpha-D-[(1->4)-alpha-D-Glucosyl](n-1)-alpha-D-glucopyranoside <=> alpha,alpha-Trehalose. 1-alpha-D-[(1->4)-alpha-D-Glucosyl](n-1)-alpha-D-glucopyranoside + H2O <=> alpha,alpha-Trehalose + Maltodextrin (R11256, EC 3.2.1.141). Catalysed by maltooligosyltrehalose trehalohydrolase: Sph21_0314, Sph21_3794.

## Glyoxylate cycle (module M00012, partly present)
1) Acetyl-CoA + Oxaloacetate <=> Citrate. Citrate + CoA <=> Acetyl-CoA + H2O + Oxaloacetate (R00351, EC 2.3.3.1, 2.3.3.5). Catalysed by citrate synthase: Sph21_3626; 2-methylcitrate synthase: Sph21_4145.
2) Citrate <=> cis-Aconitate. Citrate <=> cis-Aconitate + H2O (R01325, EC 4.2.1.3). Catalysed by aconitate hydratase: Sph21_0046, Sph21_2236.
3) cis-Aconitate <=> Isocitrate. Isocitrate <=> cis-Aconitate + H2O (R01900, EC 4.2.1.3). Catalysed by aconitate hydratase: Sph21_0046, Sph21_2236.
4) Isocitrate <=> Glyoxylate. Reaction R00479. No gene is listed for this step.
5) Acetyl-CoA + Glyoxylate => (S)-Malate. Reaction R00472 or R00473 then R10612. No gene is listed for this step.
6) (S)-Malate <=> Oxaloacetate. (S)-Malate + NAD+ <=> Oxaloacetate + NADH + H+ (R00342, EC 1.1.1.37). Catalysed by malate dehydrogenase: Sph21_3933.

## Ornithine-ammonia cycle (module M00978, partly present)
1) Ammonia <=> L-Glutamine. ATP + L-Glutamate + Ammonia <=> ADP + Orthophosphate + L-Glutamine (R00253, EC 6.3.1.2). Catalysed by glutamine synthetase: Sph21_0666, Sph21_3985.
2) L-Glutamine <=> Carbamoyl phosphate. 2 ATP + L-Glutamine + HCO3- + H2O <=> 2 ADP + Orthophosphate + L-Glutamate + Carbamoyl phosphate (R00575, EC 6.3.5.5). Catalysed by carbamoyl-phosphate synthase large subunit: Sph21_1122; carbamoyl-phosphate synthase small subunit: Sph21_0334.
3) Carbamoyl phosphate <=> L-Citrulline. Reaction R01398. No gene is listed for this step.
4) L-Citrulline <=> N-(L-Arginino)succinate. ATP + L-Citrulline + L-Aspartate <=> AMP + Diphosphate + N-(L-Arginino)succinate (R01954, EC 6.3.4.5). Catalysed by argininosuccinate synthase: Sph21_1034.
5) N-(L-Arginino)succinate <=> L-Arginine. N-(L-Arginino)succinate <=> Fumarate + L-Arginine (R01086, EC 4.3.2.1). Catalysed by argininosuccinate lyase: Sph21_1042.
6) L-Arginine <=> CO2 + Ammonia. Reaction R13308. No gene is listed for this step.

## Phenylalanine biosynthesis, chorismate => phenylpyruvate => phenylalanine (module M00024, partly present)
1) Chorismate <=> Prephenate (R01715, EC 5.4.99.5). Catalysed by chorismate mutase: Sph21_3221.
2) Prephenate <=> Phenylpyruvate. Prephenate <=> Phenylpyruvate + H2O + CO2 (R01373, EC 4.2.1.51). Catalysed by prephenate dehydratase: Sph21_3222.
3) Phenylpyruvate <=> L-Phenylalanine. L-Phenylalanine + 2-Oxoglutarate <=> Phenylpyruvate + L-Glutamate (R00694, EC 2.6.1.1, 2.6.1.9). Catalysed by aspartate aminotransferase: Sph21_3216, Sph21_3987; histidinol-phosphate aminotransferase: Sph21_5144.

## Further reactions
- 3-Oxo-OPC8-CoA <=> OPC6-CoA. OPC6-CoA + Acetyl-CoA <=> CoA + 3-Oxo-OPC8-CoA (R07891, EC 2.3.1.16). Catalysed by acetyl-CoA acyltransferase: Sph21_0020.
- 3-Oxo-OPC6-CoA <=> OPC4-CoA. OPC4-CoA + Acetyl-CoA <=> CoA + 3-Oxo-OPC6-CoA (R07895, EC 2.3.1.16). Catalysed by acetyl-CoA acyltransferase: Sph21_0020.
- 3-Oxo-OPC4-CoA <=> (+)-7-Isojasmonic acid CoA. (+)-7-Isojasmonic acid CoA + Acetyl-CoA <=> CoA + 3-Oxo-OPC4-CoA (R07899, EC 2.3.1.16). Catalysed by acetyl-CoA acyltransferase: Sph21_0020.
- Acetyl-CoA <=> Acetoacetyl-CoA. 2 Acetyl-CoA <=> CoA + Acetoacetyl-CoA (R00238, EC 2.3.1.16, 2.3.1.9). Catalysed by acetyl-CoA C-acetyltransferase: Sph21_2475; acetyl-CoA acyltransferase: Sph21_0020.
- trans-Anhydromevalonate 5-phosphate <=> Isopentenyl phosphate. trans-Anhydromevalonate 5-phosphate <=> Isopentenyl phosphate + CO2 (R12895, EC 4.1.1.126). Catalysed by flavin prenyltransferase: Sph21_5119.
- Hydrogen peroxide <=> Oxygen. 2 Hydrogen peroxide <=> Oxygen + 2 H2O (R00009, EC 1.11.1.6). Catalysed by catalase: Sph21_1533, Sph21_4886, Sph21_5077.
- Glycine <=> L-Serine. 5,10-Methylenetetrahydrofolate + Glycine + H2O <=> Tetrahydrofolate + L-Serine (R00945, EC 2.1.2.1). Catalysed by glycine hydroxymethyltransferase: Sph21_1135.
- Hydroxypyruvate <=> D-Glycerate. D-Glycerate + NAD+ <=> Hydroxypyruvate + NADH + H+ (R01388, EC 1.1.1.26). Catalysed by glyoxylate reductase: Sph21_3869.
- Glycine <=> Ammonia. Glycine + Tetrahydrofolate + NAD+ <=> 5,10-Methylenetetrahydrofolate + Ammonia + CO2 + NADH + H+ (R01221, EC 1.4.1.27). Catalysed by glycine cleavage system P protein (glycine dehydrogenase): Sph21_2084; dihydrolipoyl dehydrogenase: Sph21_1690, Sph21_3439; glycine cleavage system T protein (aminomethyltransferase): Sph21_1168; glycine cleavage system H protein: Sph21_2197.
- Demethylmenaquinol <=> Menaquinol. Demethylmenaquinol + S-Adenosyl-L-methionine <=> Menaquinol + S-Adenosyl-L-homocysteine (R09736, EC 2.1.1.163). Catalysed by demethylmenaquinone methyltransferase / 2-methoxy-6-polyprenyl-1,4-benzoquinol methylase: Sph21_5210.
- 4-Hydroxybenzoate + all-trans-Polyprenyl diphosphate <=> 4-Hydroxy-3-polyprenylbenzoate. all-trans-Polyprenyl diphosphate + 4-Hydroxybenzoate <=> 4-Hydroxy-3-polyprenylbenzoate + Diphosphate (R05000, EC 2.5.1.39). Catalysed by 4-hydroxybenzoate polyprenyltransferase: Sph21_5212.
- 4-Hydroxy-3-polyprenylbenzoate <=> 2-Polyprenylphenol. 2-Polyprenylphenol + CO2 <=> 4-Hydroxy-3-polyprenylbenzoate (R04985, EC 4.1.1.98). Catalysed by 4-hydroxy-3-polyprenylbenzoate decarboxylase: Sph21_2218; flavin prenyltransferase: Sph21_5119.
- 2-Methoxy-6-all-trans-polyprenyl-1,4-benzoquinol <=> 5-Methoxy-2-methyl-3-(all-trans-polyprenyl)benzene-1,4-diol. S-Adenosyl-L-methionine + 2-Methoxy-6-all-trans-polyprenyl-1,4-benzoquinol <=> S-Adenosyl-L-homocysteine + 5-Methoxy-2-methyl-3-(all-trans-polyprenyl)benzene-1,4-diol (R09737, EC 2.1.1.201). Catalysed by demethylmenaquinone methyltransferase / 2-methoxy-6-polyprenyl-1,4-benzoquinol methylase: Sph21_5210.
- D-Mannose 6-phosphate <=> D-Mannose 1-phosphate (R01818, EC 5.4.2.8). Catalysed by phosphomannomutase: Sph21_3998.
- D-Mannose 1-phosphate <=> GDP-mannose. GTP + D-Mannose 1-phosphate <=> Diphosphate + GDP-mannose (R00885, EC 2.7.7.13). Catalysed by mannose-1-phosphate guanylyltransferase: Sph21_2002.
- L-Galactose <=> L-Galactono-1,4-lactone. L-Galactose + NAD+ <=> L-Galactono-1,4-lactone + NADH + H+ (R07675, EC 1.1.1.122). Catalysed by D-threo-aldose 1-dehydrogenase: Sph21_2776, Sph21_4773.
- Uroporphyrinogen III <=> Precorrin 2. 2 S-Adenosyl-L-methionine + Uroporphyrinogen III <=> 2 S-Adenosyl-L-homocysteine + Precorrin 2 (R03194, EC 2.1.1.107). Catalysed by uroporphyrin-III C-methyltransferase: Sph21_0556, Sph21_3191, Sph21_3749, Sph21_3750.
- Anthraniloyl-CoA <=> 2-Methylquinolin-4-ol. Anthraniloyl-CoA + 2 Malonyl-CoA <=> 2-Methylquinolin-4-ol + 3 CO2 + 3 CoA (R12049, EC 2.3.1.-). Catalysed by acyl carrier protein: Sph21_1356, Sph21_3686.
- Indoleglycerol phosphate <=> Indole. Indoleglycerol phosphate <=> Indole + D-Glyceraldehyde 3-phosphate (R02340, EC 4.2.1.20). Catalysed by tryptophan synthase alpha chain: Sph21_3103; tryptophan synthase beta chain: Sph21_3102.
- L-Methionine <=> S-Adenosyl-L-methionine. Orthophosphate + Diphosphate + S-Adenosyl-L-methionine <=> ATP + L-Methionine + H2O (R00177, EC 2.5.1.6). Catalysed by S-adenosylmethionine synthetase: Sph21_1577.
- L-Arogenate <=> L-Phenylalanine. L-Arogenate <=> L-Phenylalanine + H2O + CO2 (R00691, EC 4.2.1.51). Catalysed by prephenate dehydratase: Sph21_3222.
- L-Histidine => Hercynine. L-Histidine + 3 S-Adenosyl-L-methionine + H+ <=> Hercynine + 3 S-Adenosyl-L-homocysteine (R01169, EC 2.1.1.44). Catalysed by L-histidine Nalpha-methyltransferase: Sph21_2565.
- trans,trans-Farnesyl diphosphate <=> di-trans,poly-cis-Undecaprenyl diphosphate. trans,trans-Farnesyl diphosphate + 8 Isopentenyl diphosphate <=> di-trans,poly-cis-Undecaprenyl diphosphate + 8 Diphosphate (R06447, EC 2.5.1.31). Catalysed by undecaprenyl diphosphate synthase: Sph21_5202.
- trans,trans-Farnesyl diphosphate <=> all-trans-Octaprenyl diphosphate. trans,trans-Farnesyl diphosphate + 5 Isopentenyl diphosphate <=> all-trans-Octaprenyl diphosphate + 5 Diphosphate (R09248, EC 2.5.1.90). Catalysed by octaprenyl-diphosphate synthase: Sph21_1116.
- Acyl-carrier protein + Malonyl-CoA <=> Malonyl-[acyl-carrier protein]. Malonyl-CoA + Acyl-carrier protein <=> CoA + Malonyl-[acyl-carrier protein] (R01626, EC 2.3.1.39). Catalysed by [acyl-carrier-protein] S-malonyltransferase: Sph21_1317.
- Acetyl-CoA <=> Malonyl-CoA. ATP + Acetyl-CoA + HCO3- <=> ADP + Orthophosphate + Malonyl-CoA (R00742, EC 6.4.1.2). Catalysed by acetyl-CoA carboxylase, biotin carboxylase subunit: Sph21_0013; acetyl-CoA carboxylase carboxyl transferase subunit alpha: Sph21_2237; acetyl-CoA carboxylase carboxyl transferase subunit beta: Sph21_3995; acetyl-CoA carboxylase biotin carboxyl carrier protein: Sph21_0012.
- Acetate <=> Acetyl-CoA. ATP + Acetate + CoA <=> AMP + Diphosphate + Acetyl-CoA (R00235, EC 6.2.1.1). Catalysed by acetyl-CoA synthetase: Sph21_5179.
- Propanoyl-CoA + Acetyl-CoA <=> 2-Methylacetoacetyl-CoA. Propanoyl-CoA + Acetyl-CoA <=> CoA + 2-Methylacetoacetyl-CoA (R00927, EC 2.3.1.16). Catalysed by acetyl-CoA acyltransferase: Sph21_0020.
- cis-beta-D-Glucosyl-2-hydroxycinnamate <=> cis-2-Hydroxycinnamate. cis-beta-D-Glucosyl-2-hydroxycinnamate + H2O <=> cis-2-Hydroxycinnamate + D-Glucose (R04998, EC 3.2.1.21). Catalysed by beta-glucosidase: Sph21_1423, Sph21_3133; beta-glucosidase: Sph21_3949.
- Malonyl-CoA <=> Dodecanoyl-[acyl-carrier protein]. Malonyl-CoA + Acetyl-CoA <=> Dodecanoyl-[acyl-carrier protein] (R11671). Catalysed by 3-oxoacyl-[acyl-carrier protein] reductase: Sph21_0337, Sph21_2365, Sph21_2703, Sph21_4360; enoyl-[acyl-carrier protein] reductase I: Sph21_0398; [acyl-carrier-protein] S-malonyltransferase: Sph21_1317.
- L-Aspartate <=> Oxaloacetate. L-Aspartate + 2-Oxoglutarate <=> Oxaloacetate + L-Glutamate (R00355, EC 2.6.1.1). Catalysed by aspartate aminotransferase: Sph21_3216, Sph21_3987.
- Oxaloacetate <=> Phosphoenolpyruvate. ATP + Oxaloacetate <=> ADP + Phosphoenolpyruvate + CO2 (R00341, EC 4.1.1.49). Catalysed by phosphoenolpyruvate carboxykinase (ATP): Sph21_3016.
- Pyruvate <=> Phosphoenolpyruvate. ATP + Pyruvate <=> ADP + Phosphoenolpyruvate (R00200, EC 2.7.1.40). Catalysed by pyruvate kinase: Sph21_1354.
